Pathway: Flagellar assembly - Halomonas sp. A020
KEGG pathway haaz02040
Organism: Halomonas sp. A020 (Prokaryotes > Bacteria > other Gammaproteobacteria > Halomonas)
Derived from the reference map by orthology, which does not show that the pathway is active here.
Class: Cellular Processes > Cell motility

## Genes
  fliE (HaloA020_12860): (GenBank) flagellar hook-basal body complex protein FliE [K02408]
  fliF (HaloA020_12850): (GenBank) flagellar M-ring protein [K02409]
  fliG (HaloA020_12840): (GenBank) flagellar motor switch protein FliG [K02410]
  fliH (HaloA020_12830): (GenBank) flagellar assembly protein FliH [K02411]
  fliI (HaloA020_12820): (GenBank) flagellum-specific ATP synthase [K02412; EC 7.4.2.8]
  fliJ (HaloA020_12810): (GenBank) flagellar FliJ protein [K02413]
  fliK (HaloA020_12800): (GenBank) flagellar hook-length control protein FliK [K02414]
  fliL (HaloA020_12790): (GenBank) flagellar protein FliL [K02415]
  fliM (HaloA020_12780): (GenBank) flagellar motor switch protein FliM [K02416]
  fliN (HaloA020_12770): (GenBank) flagellar motor switch protein FliN [K02417]
  HaloA020_12760: hypothetical protein [K02418]
  fliP (HaloA020_12750): (GenBank) flagellar biosynthetic protein FliP [K02419]
  fliQ (HaloA020_12740): (GenBank) flagellar export apparatus protein FliQ [K02420]
  fliR (HaloA020_12730): (GenBank) flagellar biosynthetic protein FliR [K02421]
  flhE (HaloA020_13100): (GenBank) flagellar biosynthesis protein FlhE [K03516]
  HaloA020_13070: flagellar biosynthesis protein FlhA [K02400]
  flhB (HaloA020_13060): (GenBank) flagellar biosynthesis protein FlhB [K02401]
  HaloA020_12610: flagella basal body P-ring formation protein FlgA [K02386]
  flgB (HaloA020_12620): (GenBank) flagellar basal body rod protein FlgB [K02387]
  flgC (HaloA020_12630): (GenBank) flagellar basal-body rod protein FlgC [K02388]
  flgD (HaloA020_12640): (GenBank) basal-body rod modification protein FlgD [K02389]
  flgE (HaloA020_12650): (GenBank) flagellar hook protein FlgE [K02390]
  flgF (HaloA020_12660): (GenBank) flagellar basal body protein [K02391]
  flgG (HaloA020_12670): (GenBank) flagellar basal-body rod protein FlgG [K02392]
  flgH (HaloA020_12680): (GenBank) flagellar L-ring protein [K02393]
  flgI (HaloA020_12690): (GenBank) flagellar P-ring protein [K02394]
  flgJ (HaloA020_12700): (GenBank) flagellar rod assembly protein/muramidase FlgJ [K02395]
  flgK (HaloA020_12710): (GenBank) flagellar hook-associated protein 1 [K02396]
  flgL (HaloA020_12720): (GenBank) flagellar hook-associated protein 3 [K02397]
  flaF (HaloA020_06400): (GenBank) flagellin [K02406]
  fliC (HaloA020_09120): (GenBank) flagellin [K02406]
  fliD_1 (HaloA020_06410): (GenBank) flagellar hook-associated protein 2 [K02407]
  fliD_2 (HaloA020_06420): (GenBank) flagellar hook-associated protein 2 [K02407]
  fliS (HaloA020_12890): (GenBank) flagellar protein FliS [K02422]
  HaloA020_12900: hypothetical protein [K02423]
  motA (HaloA020_12950): (GenBank) flagellar motor protein MotA [K02556]
  motA-1 (HaloA020_13120): (GenBank) chemotaxis protein MotA [K02556]
  HaloA020_12960: hypothetical protein [K02557]
  HaloA020_13130: hypothetical protein [K02557]
  HaloA020_12600: hypothetical protein [K02398]
  HaloA020_12590: hypothetical protein [K02399]
  rpoD (HaloA020_02870): (GenBank) RNA polymerase sigma factor RpoD [K03086]
  flhD (HaloA020_12930): (GenBank) flagellar transcriptional regulator FlhD [K02403]
  flhC (HaloA020_12940): (GenBank) flagellar transcriptional regulator FlhC [K02402]
  rpoN (HaloA020_33870): (GenBank) RNA polymerase sigma-54 factor [K03092]
  fliA (HaloA020_13110): (GenBank) RNA polymerase sigma factor FliA [K02405]
  HaloA020_36390
